L-dopa degradation in an organism or community that the file does not name
Subsystem of Oscillatoria-nigro-viridis (paromita98/RECONSTRUCTION-OF-GENOME-SCALE-METABOLIC-MODEL), a genome-scale metabolic model of an organism or community that the file does not name. It holds 9 reactions.

1. S-Adenosyl-L-methionine:catechol O-methyltransferase, EC 2.1.1.6
   S-Adenosyl-L-methionine + Catechol <-> H+ + S-Adenosyl-homocysteine + Guaiacol  (cytosol)

2. S-Adenosyl-L-methionine:catechol O-methyltransferase, EC 2.1.1.6
   S-Adenosyl-L-methionine + Arterenol <-> H+ + S-Adenosyl-homocysteine + L-Normetanephrine  (cytosol)

3. S-Adenosyl-L-methionine:catechol O-methyltransferase, EC 2.1.1.6
   S-Adenosyl-L-methionine + L-Adrenaline <-> H+ + S-Adenosyl-homocysteine + L-Metanephrine  (cytosol)

4. S-Adenosyl-L-methionine:catechol O-methyltransferase, EC 2.1.1.6
   S-Adenosyl-L-methionine + Homoprotocatechuate <-> H+ + S-Adenosyl-homocysteine + Homovanillate  (cytosol)

5. S-Adenosyl-L-methionine:catechol O-methyltransferase, EC 2.1.1.6
   S-Adenosyl-L-methionine + Dopamine <-> H+ + S-Adenosyl-homocysteine + 3-Methoxytyramine  (cytosol)

6. S-adenosyl-L-methionine:2-Hydroxyestrone O-methyltransferase, EC 2.1.1.6
   S-Adenosyl-L-methionine + 2-Hydroxyestrone <-> H+ + S-Adenosyl-homocysteine + 2-Methoxyestrone  (cytosol)

7. rxn03260, EC 2.1.1.6
   S-Adenosyl-L-methionine + 2-OH-Estradiol <-> H+ + S-Adenosyl-homocysteine + 2-Methoxyestradiol-17beta  (cytosol)

8. S-Adenosyl-L-methionine:catechol O-methyltransferase, EC 2.1.1.6
   S-Adenosyl-L-methionine + 3,4-Dihydroxyphenylethyleneglycol <-> H+ + S-Adenosyl-homocysteine + 3-Methoxy-4-hydroxyphenylethyleneglycol  (cytosol)

9. S-Adenosyl-L-methionine:catechol O-methyltransferase, EC 2.1.1.6
   S-Adenosyl-L-methionine + Dihydroxymandelic acid <-> H+ + S-Adenosyl-homocysteine + Vanillylmandelic acid  (cytosol)